Lactobacillus jensenii JV-V16 (Tjmoutinho/Lactobacillus): Pentose and glucuronate interconversions
Organism: Lactobacillus jensenii
7 reactions and 7 genes.
The model file names no subsystems; reactions are grouped by the subsystem or pathway that their identifiers have in BiGG, VMH, KEGG or MetaCyc, so a group may be only a fragment of its pathway.

1. D-xylose aldose-ketose-isomerase, EC 5.3.1.5
   Xylose ⇌ D-Lyxulose  (cytosol)
   Genes: 525329_._3_._peg_._266

2. UTP:alpha-D-glucose-1-phosphate uridylyltransferase, EC 2.7.7.9
   UTP + Glucose-1-phosphate ⇌ PPi + UDP-glucose  (cytosol)
   Genes: 525329_._3_._peg_._407

3. rxn05122, EC 3.2.1.67
   H2O + Digalacturonate ⇌ 2 D-Galacturonate  (cytosol)
   Genes: 525329_._3_._peg_._739

4. L-ribulose-5-phosphate 3-epimerase, EC 5.-.-.-, 5.1.3.1, 5.1.3.22
   L-ribulose-5-phosphate ⇌ L-Xylulose 5-phosphate  (cytosol)
   Genes: 525329_._3_._peg_._423

5. L-Arabitol:NADP+ 1-oxidoreductase, EC 1.1.1.21
   NADP + L-Lyxitol ⇌ NADPH + H+ + L-Arabinose  (cytosol)
   Genes: 525329_._3_._peg_._837

6. L-Arabinose aldose-ketose-isomerase, EC 5.3.1.4
   L-Arabinose ⇌ L-Ribulose  (cytosol)
   Genes: 525329_._3_._peg_._278

7. L-xylulose 1-phosphate glycolaldehyde-lyase (glycerone-phosphate-forming), EC 4.1.2.19
   L-Xylulose 1-phosphate ⇌ Glycerone-phosphate + Glycolaldehyde  (cytosol)
   Genes: 525329_._3_._peg_._390

Genes: 525329_._3_._peg_._278, 525329_._3_._peg_._266, 525329_._3_._peg_._407, 525329_._3_._peg_._739, 525329_._3_._peg_._423, 525329_._3_._peg_._837, 525329_._3_._peg_._390